Metabolic pathways - Castellaniella ginsengisoli (part 3 of 7)
KEGG pathway cgin01100
Organism: Castellaniella ginsengisoli (Prokaryotes > Bacteria > Betaproteobacteria > Castellaniella)
Genes are placed on KEGG's reference pathway by orthology. The organism may not use every step.

[Biotin biosynthesis, pimeloyl-ACP/CoA => biotin (module M00123, complete in this genome)]
(3) 8-Amino-7-oxononanoate <=> 7,8-Diaminononanoate. S-Adenosyl-L-methionine + 8-Amino-7-oxononanoate <=> S-Adenosyl-4-methylthio-2-oxobutanoate + 7,8-Diaminononanoate (R03231, EC 2.6.1.62). Catalysed by adenosylmethionine---8-amino-7-oxononanoate aminotransferase: ABRZ00_09410.
(4) 7,8-Diaminononanoate <=> Dethiobiotin. ATP + 7,8-Diaminononanoate + CO2 <=> ADP + Orthophosphate + Dethiobiotin (R03182, EC 6.3.3.3). Catalysed by dethiobiotin synthetase: ABRZ00_09420, bioD (ABRZ00_09425).
(5) Dethiobiotin <=> Biotin. Dethiobiotin + Sulfur donor + 2 S-Adenosyl-L-methionine + 2 e- + 2 H+ <=> Biotin + 2 L-Methionine + 2 5'-Deoxyadenosine (R01078, EC 2.8.1.6). Catalysed by biotin synthase: bioB (ABRZ00_08410).

[Molybdenum cofactor biosynthesis, GTP => molybdenum cofactor (module M00880, complete in this genome)]
(1) GTP <=> (8S)-3',8-Cyclo-7,8-dihydroguanosine 5'-triphosphate. GTP + S-Adenosyl-L-methionine + Reduced acceptor <=> (8S)-3',8-Cyclo-7,8-dihydroguanosine 5'-triphosphate + 5'-Deoxyadenosine + L-Methionine + Acceptor (R09394, EC 4.1.99.22). Catalysed by GTP 3',8-cyclase: moaA (ABRZ00_08365).
(2) (8S)-3',8-Cyclo-7,8-dihydroguanosine 5'-triphosphate <=> Precursor Z. (8S)-3',8-Cyclo-7,8-dihydroguanosine 5'-triphosphate + H2O <=> Precursor Z + Diphosphate (R11372, EC 4.6.1.17). Catalysed by cyclic pyranopterin monophosphate synthase: moaC (ABRZ00_08395).
(3) Precursor Z <=> Molybdopterin. Precursor Z + 2 Thiocarboxy-[sulfur-carrier protein] <=> Molybdopterin + 2 Sulfur-carrier protein (R09395, EC 2.8.1.12). Catalysed by molybdopterin synthase catalytic subunit: ABRZ00_08385.
(4) Molybdopterin <=> Adenylated molybdopterin. ATP + Molybdopterin <=> Diphosphate + Adenylated molybdopterin (R09726, EC 2.7.7.75). Catalysed by molybdopterin adenylyltransferase: moaB (ABRZ00_08380); molybdopterin adenylyltransferase: mog (ABRZ00_08845).
(5) Adenylated molybdopterin <=> Molybdoenzyme molybdenum cofactor. Adenylated molybdopterin + Molybdate <=> Molybdoenzyme molybdenum cofactor + AMP + H2O (R09735, EC 2.10.1.1). Catalysed by molybdopterin molybdotransferase: glp (ABRZ00_08375).

[UDP-ManNAc3NAcA biosynthesis, UDP-GlcNAc => UDP-ManNAc3NAcA (module M01035, complete in this genome)]
(1) UDP-N-acetyl-alpha-D-glucosamine <=> UDP-N-acetyl-2-amino-2-deoxy-D-glucuronate. UDP-N-acetyl-alpha-D-glucosamine + 2 NAD+ + H2O <=> UDP-N-acetyl-2-amino-2-deoxy-D-glucuronate + 2 NADH + 2 H+ (R00421, EC 1.1.1.136). Catalysed by UDP-N-acetyl-D-glucosamine/UDP-N-acetyl-D-galactosamine dehydrogenase: tviB (ABRZ00_07825).
(2) UDP-N-acetyl-2-amino-2-deoxy-D-glucuronate <=> UDP-2-acetamido-2-deoxy-alpha-D-ribo-hex-3-uluronate. UDP-N-acetyl-2-amino-2-deoxy-D-glucuronate + NAD+ <=> UDP-2-acetamido-2-deoxy-alpha-D-ribo-hex-3-uluronate + NADH + H+ (R10140, EC 1.1.1.335). Catalysed by UDP-N-acetyl-2-amino-2-deoxyglucuronate dehydrogenase: ABRZ00_06045.
(3) UDP-2-acetamido-2-deoxy-alpha-D-ribo-hex-3-uluronate <=> UDP-2-acetamido-3-amino-2,3-dideoxy-alpha-D-glucuronate. UDP-2-acetamido-2-deoxy-alpha-D-ribo-hex-3-uluronate + L-Glutamate <=> UDP-2-acetamido-3-amino-2,3-dideoxy-alpha-D-glucuronate + 2-Oxoglutarate (R10141, EC 2.6.1.98). Catalysed by UDP-2-acetamido-2-deoxy-ribo-hexuluronate aminotransferase: ABRZ00_06040.
(4) UDP-2-acetamido-3-amino-2,3-dideoxy-alpha-D-glucuronate <=> UDP-2,3-diacetamido-2,3-dideoxy-alpha-D-glucuronate. Acetyl-CoA + UDP-2-acetamido-3-amino-2,3-dideoxy-alpha-D-glucuronate <=> CoA + UDP-2,3-diacetamido-2,3-dideoxy-alpha-D-glucuronate (R10100, EC 2.3.1.201). Catalysed by UDP-2-acetamido-3-amino-2,3-dideoxy-glucuronate N-acetyltransferase: wbpD (ABRZ00_06035).
(5) UDP-2,3-diacetamido-2,3-dideoxy-alpha-D-glucuronate <=> UDP-2,3-diacetamido-2,3-dideoxy-alpha-D-mannuronate (R09600, EC 5.1.3.23). Catalysed by UDP-GlcNAc3NAcA epimerase: wecB (ABRZ00_06080).

[Adenine ribonucleotide biosynthesis, IMP => ADP,ATP (module M00049, complete in this genome)]
(1) IMP <=> N6-(1,2-Dicarboxyethyl)-AMP. GTP + IMP + L-Aspartate <=> GDP + Orthophosphate + N6-(1,2-Dicarboxyethyl)-AMP (R01135, EC 6.3.4.4). Catalysed by adenylosuccinate synthase: ABRZ00_13805.
(2) N6-(1,2-Dicarboxyethyl)-AMP <=> AMP. N6-(1,2-Dicarboxyethyl)-AMP <=> Fumarate + AMP (R01083, EC 4.3.2.2). Catalysed by adenylosuccinate lyase: purB.
(3) AMP <=> ADP. ATP + AMP <=> 2 ADP (R00127, EC 2.7.4.3). Catalysed by adenylate kinase: adk (ABRZ00_10985).
(4) ADP <=> ATP. ATP + NDP <=> ADP + Nucleoside triphosphate (R00331, EC 2.7.4.6). Catalysed by nucleoside-diphosphate kinase: ndk.

[CMP-KDO biosynthesis, ribulose-5P => CMP-KDO (module M00063, complete in this genome)]
(1) D-Ribulose 5-phosphate <=> D-Arabinose 5-phosphate. D-Arabinose 5-phosphate <=> D-Ribulose 5-phosphate (R01530, EC 5.3.1.13). Catalysed by arabinose-5-phosphate isomerase: ABRZ00_03555.
(2) D-Arabinose 5-phosphate <=> 3-Deoxy-D-manno-octulosonate 8-phosphate. 3-Deoxy-D-manno-octulosonate 8-phosphate + Orthophosphate <=> Phosphoenolpyruvate + D-Arabinose 5-phosphate + H2O (R03254, EC 2.5.1.55). Catalysed by 2-dehydro-3-deoxyphosphooctonate aldolase (KDO 8-P synthase): kdsA (ABRZ00_01765).
(3) 3-Deoxy-D-manno-octulosonate 8-phosphate <=> 3-Deoxy-D-manno-octulosonate. 3-Deoxy-D-manno-octulosonate 8-phosphate + H2O <=> 3-Deoxy-D-manno-octulosonate + Orthophosphate (R03350, EC 3.1.3.45). Catalysed by 3-deoxy-D-manno-octulosonate 8-phosphate phosphatase (KDO 8-P phosphatase): ABRZ00_03560.
(4) 3-Deoxy-D-manno-octulosonate <=> CMP-3-deoxy-D-manno-octulosonate. CTP + 3-Deoxy-D-manno-octulosonate <=> Diphosphate + CMP-3-deoxy-D-manno-octulosonate (R03351, EC 2.7.7.38). Catalysed by 3-deoxy-manno-octulosonate cytidylyltransferase (CMP-KDO synthetase): kdsB (ABRZ00_10990).

[Glycine cleavage system (module M00621, complete in this genome)]
(1) Glycine + Lipoylprotein <=> [Protein]-S8-aminomethyldihydrolipoyllysine + CO2 (R03425, EC 1.4.4.2). Catalysed by glycine cleavage system P protein (glycine dehydrogenase): gcvP (ABRZ00_08710).
(2) [Protein]-S8-aminomethyldihydrolipoyllysine + Tetrahydrofolate <=> Dihydrolipoylprotein + 5,10-Methylenetetrahydrofolate + Ammonia (R04125, EC 2.1.2.10). Catalysed by glycine cleavage system T protein (aminomethyltransferase): gcvT (ABRZ00_08700).
(3) Dihydrolipoylprotein <=> Lipoylprotein. Dihydrolipoylprotein + NAD+ <=> Lipoylprotein + NADH + H+ (R03815, EC 1.8.1.4). Catalysed by dihydrolipoyl dehydrogenase: lpdA, ABRZ00_12380.
(4) From the substrate of step 2: Glycine + Tetrahydrofolate <=> Ammonia + 5,10-Methylenetetrahydrofolate. Glycine + Tetrahydrofolate + NAD+ <=> 5,10-Methylenetetrahydrofolate + Ammonia + CO2 + NADH + H+ (R01221, EC 1.4.1.27). Catalysed by glycine cleavage system P protein (glycine dehydrogenase): gcvP; dihydrolipoyl dehydrogenase: lpdA, ABRZ00_12380; glycine cleavage system T protein (aminomethyltransferase): gcvT; glycine cleavage system H protein: gcvH (ABRZ00_08705).

[Leucine biosynthesis, 2-oxoisovalerate => 2-oxoisocaproate (module M00432, complete in this genome)]
(1) 3-Methyl-2-oxobutanoic acid + Acetyl-CoA <=> alpha-Isopropylmalate. alpha-Isopropylmalate + CoA <=> Acetyl-CoA + 3-Methyl-2-oxobutanoic acid + H2O (R01213, EC 2.3.3.13). Catalysed by 2-isopropylmalate synthase: leuA (ABRZ00_04770).
(2) alpha-Isopropylmalate => (2R,3S)-3-Isopropylmalate. alpha-Isopropylmalate <=> 2-Isopropylmaleate + H2O (R03968, EC 4.2.1.33). Catalysed by 3-isopropylmalate/(R)-2-methylmalate dehydratase large subunit: leuC (ABRZ00_12525); 3-isopropylmalate/(R)-2-methylmalate dehydratase small subunit: leuD (ABRZ00_12520). Then: (2R,3S)-3-Isopropylmalate <=> 2-Isopropylmaleate + H2O (R04001, EC 4.2.1.33). Catalysed by 3-isopropylmalate/(R)-2-methylmalate dehydratase large subunit: leuC; 3-isopropylmalate/(R)-2-methylmalate dehydratase small subunit: leuD.
(3) (2R,3S)-3-Isopropylmalate <=> 4-Methyl-2-oxopentanoate. (2R,3S)-3-Isopropylmalate + NAD+ <=> (2S)-2-Isopropyl-3-oxosuccinate + NADH + H+ (R04426, EC 1.1.1.85). Catalysed by 3-isopropylmalate dehydrogenase: leuB (ABRZ00_12515). Then: 4-Methyl-2-oxopentanoate + CO2 <=> (2S)-2-Isopropyl-3-oxosuccinate (R01652). Non-enzymatic.

[Fatty acid biosynthesis, initiation (module M00082, complete in this genome)]
(1) Acetyl-CoA <=> Malonyl-CoA. ATP + Acetyl-CoA + HCO3- <=> ADP + Orthophosphate + Malonyl-CoA (R00742, EC 6.4.1.2). Catalysed by acetyl-CoA carboxylase, biotin carboxylase subunit: accC (ABRZ00_06660); acetyl-CoA carboxylase carboxyl transferase subunit alpha: ABRZ00_02430; acetyl-CoA carboxylase carboxyl transferase subunit beta: accD (ABRZ00_02035); acetyl-CoA carboxylase biotin carboxyl carrier protein: accB (ABRZ00_06655); acetyl-CoA/propionyl-CoA/long-chain acyl-CoA carboxylase, biotin carboxylase, biotin carboxyl carrier protein: ABRZ00_09400.
(2) Malonyl-CoA <=> Malonyl-[acyl-carrier protein]. Malonyl-CoA + Acyl-carrier protein <=> CoA + Malonyl-[acyl-carrier protein] (R01626, EC 2.3.1.39). Catalysed by [acyl-carrier-protein] S-malonyltransferase: fabD (ABRZ00_01985).
(3) From the substrate of step 1: Acetyl-CoA <=> Acetyl-[acyl-carrier protein]. Reaction R01624. No gene is listed for this step.
(4) Acetyl-[acyl-carrier protein] + Malonyl-[acyl-carrier protein] <=> Acetoacetyl-[acp]. Reaction R04355 (fabB, fabF), as in step 1 of module M00083.
  Alternative to steps 3-4: Acetyl-CoA + Malonyl-[acyl-carrier protein] <=> Acetoacetyl-[acp]. Acetyl-CoA + Malonyl-[acyl-carrier protein] <=> Acetoacetyl-[acp] + CoA + CO2 (R10707, EC 2.3.1.180). Catalysed by 3-oxoacyl-[acyl-carrier-protein] synthase III: ABRZ00_01990.

[dTDP-L-Rha biosynthesis, Glc-1P => dTDP-L-Rha (module M00793, complete in this genome)]
(1) D-Glucose 1-phosphate <=> dTDP-glucose. dTTP + D-Glucose 1-phosphate <=> Diphosphate + dTDP-glucose (R02328, EC 2.7.7.24). Catalysed by glucose-1-phosphate thymidylyltransferase: rfbA (ABRZ00_13080).
(2) dTDP-glucose <=> dTDP-4-oxo-6-deoxy-D-glucose. dTDP-glucose <=> dTDP-4-oxo-6-deoxy-D-glucose + H2O (R06513, EC 4.2.1.46). Catalysed by dTDP-glucose 4,6-dehydratase: rfbB (ABRZ00_10175).
(3) dTDP-4-oxo-6-deoxy-D-glucose <=> dTDP-4-dehydro-beta-L-rhamnose (R06514, EC 5.1.3.13). Catalysed by dTDP-4-dehydrorhamnose 3,5-epimerase: ABRZ00_11660, rfbC (ABRZ00_13085).
(4) dTDP-4-dehydro-beta-L-rhamnose <=> dTDP-L-rhamnose. dTDP-L-rhamnose + NADP+ <=> dTDP-4-dehydro-beta-L-rhamnose + NADPH + H+ (R02777, EC 1.1.1.133). Catalysed by dTDP-4-dehydrorhamnose reductase: rfbD (ABRZ00_10170).

[Lipoic acid biosynthesis, plants and bacteria, octanoyl-ACP => dihydrolipoyl-E2/H (module M00881, complete in this genome)]
(1) Octanoyl-[acp] <=> [Lipoyl-carrier protein E2]-N6-octanoyl-L-lysine. Octanoyl-[acp] + Lipoyl-carrier protein E2 <=> [Lipoyl-carrier protein E2]-N6-octanoyl-L-lysine + Acyl-carrier protein (R12427, EC 2.3.1.181). Catalysed by lipoyl(octanoyl) transferase: lipB (ABRZ00_04340).
(2) [Lipoyl-carrier protein E2]-N6-octanoyl-L-lysine <=> Enzyme N6-(dihydrolipoyl)lysine. [Lipoyl-carrier protein E2]-N6-octanoyl-L-lysine + [Fe-S] cluster scaffold protein carrying a [4Fe-4S]2+ cluster + 2 S-Adenosyl-L-methionine + 2 Reduced [2Fe-2S] ferredoxin + 8 H+ <=> Enzyme N6-(dihydrolipoyl)lysine + [Fe-S] cluster scaffold protein + 2 Hydrogen sulfide + 4 Fe2+ + 2 L-Methionine + 2 5'-Deoxyadenosine + 2 Oxidized [2Fe-2S] ferredoxin (R12423, EC 2.8.1.8). Catalysed by lipoyl synthase: lipA (ABRZ00_01560).
(3) From the substrate of step 1: Octanoyl-[acp] <=> [Glycine cleavage system H]-N6-octanoyl-L-lysine. Octanoyl-[acp] + Glycine cleavage system H <=> [Glycine cleavage system H]-N6-octanoyl-L-lysine + Acyl-carrier protein (R12428, EC 2.3.1.181). Catalysed by lipoyl(octanoyl) transferase: lipB.
(4) [Glycine cleavage system H]-N6-octanoyl-L-lysine <=> Dihydrolipoylprotein. [Glycine cleavage system H]-N6-octanoyl-L-lysine + [Fe-S] cluster scaffold protein carrying a [4Fe-4S]2+ cluster + 2 S-Adenosyl-L-methionine + 2 Reduced [2Fe-2S] ferredoxin + 8 H+ <=> Dihydrolipoylprotein + [Fe-S] cluster scaffold protein + 2 Hydrogen sulfide + 4 Fe2+ + 2 L-Methionine + 2 5'-Deoxyadenosine + 2 Oxidized [2Fe-2S] ferredoxin (R12424, EC 2.8.1.8). Catalysed by lipoyl synthase: lipA.

[Guanine ribonucleotide degradation, GMP => Urate (module M00959, complete in this genome)]
(1) GMP <=> Guanosine. GMP + H2O <=> Guanosine + Orthophosphate (R01227, EC 3.1.3.5). Catalysed by 5'/3'-nucleotidase: surE.
(2) Guanosine <=> Guanine. Guanosine + Orthophosphate <=> Guanine + alpha-D-Ribose 1-phosphate (R02147, EC 2.4.2.1). Catalysed by purine-nucleoside/S-methyl-5'-thioadenosine phosphorylase / adenosine deaminase: pgeF.
(3) Guanine <=> Xanthine. Guanine + H2O <=> Xanthine + Ammonia (R01676, EC 3.5.4.3). Catalysed by guanine deaminase: guaD (ABRZ00_05025).
(4) Xanthine <=> Urate. Reaction R02103 (xdhA, xdhB), as in step 7 of module M00958.

[UDP-GalNAcA biosynthesis, UDP-GlcNAc => UDP-GalNAcA (module M01036, complete in this genome)]
(1) UDP-N-acetyl-alpha-D-glucosamine <=> UDP-N-acetyl-2-amino-2-deoxy-D-glucuronate. Reaction R00421 (tviB), as in step 1 of module M01035.
(2) UDP-N-acetyl-2-amino-2-deoxy-D-glucuronate <=> UDP-N-acetyl-D-galactosaminuronic acid (R08706, EC 5.1.3.45). Catalysed by UDP-N-acetylglucosamine/UDP-N-acetyl-alpha-D-glucosaminouronate 4-epimerase: ABRZ00_07830.
(3) From the substrate of step 1: UDP-N-acetyl-alpha-D-glucosamine <=> UDP-N-acetyl-D-galactosamine (R00418, EC 5.1.3.7). Catalysed by UDP-N-acetylglucosamine/UDP-N-acetyl-alpha-D-glucosaminouronate 4-epimerase: ABRZ00_07830.
(4) UDP-N-acetyl-D-galactosamine <=> UDP-N-acetyl-D-galactosaminuronic acid. UDP-N-acetyl-D-galactosamine + 2 NAD+ + H2O <=> UDP-N-acetyl-D-galactosaminuronic acid + 2 NADH + 2 H+ (R06894, EC 1.1.1.-). Catalysed by UDP-N-acetyl-D-glucosamine/UDP-N-acetyl-D-galactosamine dehydrogenase: tviB.

[UDP-MurNAc biosynthesis, anhMurNAc => UDP-MurNAc (module M00996, complete in this genome)]
(1) 1,6-Anhydro-N-acetyl-beta-muramate <=> N-Acetylmuramic acid 6-phosphate. ATP + 1,6-Anhydro-N-acetyl-beta-muramate + H2O <=> ADP + N-Acetylmuramic acid 6-phosphate (R12755, EC 2.7.1.170). Catalysed by anhydro-N-acetylmuramic acid kinase: ABRZ00_06760.
(2) N-Acetylmuramic acid 6-phosphate <=> N-Acetylmuramate. N-Acetylmuramic acid 6-phosphate + H2O <=> N-Acetylmuramate + Orthophosphate (R11785, EC 3.1.3.105). Catalysed by N-acetyl-D-muramate 6-phosphate phosphatase: ABRZ00_01080.
(3) N-Acetylmuramate <=> N-Acetylmuramic acid alpha-1-phosphate. N-Acetylmuramate + ATP <=> N-Acetylmuramic acid alpha-1-phosphate + ADP (R11024, EC 2.7.1.221). Catalysed by N-acetylmuramate 1-kinase: ABRZ00_07720.
(4) N-Acetylmuramic acid alpha-1-phosphate <=> UDP-N-acetylmuramate. N-Acetylmuramic acid alpha-1-phosphate + UTP <=> UDP-N-acetylmuramate + Diphosphate (R11025, EC 2.7.7.99). Catalysed by N-acetyl-alpha-D-muramate 1-phosphate uridylyltransferase: murU (ABRZ00_07715).

[Serine biosynthesis, glycerate-3P => serine (module M00020, complete in this genome)]
(1) 3-Phospho-D-glycerate <=> 3-Phosphonooxypyruvate. 3-Phospho-D-glycerate + NAD+ <=> 3-Phosphonooxypyruvate + NADH + H+ (R01513, EC 1.1.1.95). Catalysed by D-3-phosphoglycerate dehydrogenase / 2-oxoglutarate reductase: serA (ABRZ00_08275).
(2) 3-Phosphonooxypyruvate <=> O-Phospho-L-serine. O-Phospho-L-serine + 2-Oxoglutarate <=> 3-Phosphonooxypyruvate + L-Glutamate (R04173, EC 2.6.1.52). Catalysed by phosphoserine aminotransferase: serC (ABRZ00_01060).
(3) O-Phospho-L-serine <=> L-Serine. O-Phospho-L-serine + H2O <=> L-Serine + Orthophosphate (R00582, EC 3.1.3.3). Catalysed by phosphoserine phosphatase: serB (ABRZ00_02290).

[Phenylalanine biosynthesis, chorismate => phenylpyruvate => phenylalanine (module M00024, complete in this genome)]
(1) Chorismate <=> Prephenate (R01715, EC 5.4.99.5). Catalysed by chorismate mutase / prephenate dehydratase: pheA (ABRZ00_01055).
(2) Prephenate <=> Phenylpyruvate. Prephenate <=> Phenylpyruvate + H2O + CO2 (R01373, EC 4.2.1.51). Catalysed by chorismate mutase / prephenate dehydratase: pheA.
(3) Phenylpyruvate <=> L-Phenylalanine. L-Phenylalanine + 2-Oxoglutarate <=> Phenylpyruvate + L-Glutamate (R00694, EC 2.6.1.57, 2.6.1.9). Catalysed by histidinol-phosphate aminotransferase: hisC; aromatic-amino-acid transaminase: ABRZ00_11290.

[Proline biosynthesis, glutamate => proline (module M00015, complete in this genome)]
(1) L-Glutamate <=> L-Glutamyl 5-phosphate. ATP + L-Glutamate <=> ADP + L-Glutamyl 5-phosphate (R00239, EC 2.7.2.11). Catalysed by glutamate 5-kinase: proB (ABRZ00_06545).
(2) L-Glutamyl 5-phosphate <=> L-Glutamate 5-semialdehyde. L-Glutamate 5-semialdehyde + Orthophosphate + NADP+ <=> L-Glutamyl 5-phosphate + NADPH + H+ (R03313, EC 1.2.1.41). Catalysed by glutamate-5-semialdehyde dehydrogenase: ABRZ00_01720.
(3) L-Glutamate 5-semialdehyde <=> (S)-1-Pyrroline-5-carboxylate. L-Glutamate 5-semialdehyde <=> (S)-1-Pyrroline-5-carboxylate + H2O (R03314). Non-enzymatic.
(4) (S)-1-Pyrroline-5-carboxylate <=> L-Proline. L-Proline + NADP+ <=> (S)-1-Pyrroline-5-carboxylate + NADPH + H+ (R01251, EC 1.5.1.2). Catalysed by pyrroline-5-carboxylate reductase: proC (ABRZ00_11965).

[Dissimilatory nitrate reduction, nitrate => ammonia (module M00530, complete in this genome)]
(1) Nitrate <=> Nitrite. Nitrite + Acceptor + H2O <=> Nitrate + Reduced acceptor (R00798, EC 1.7.99.-). Catalysed by nitrate reductase / nitrite oxidoreductase, alpha subunit: ABRZ00_08285; nitrate reductase / nitrite oxidoreductase, beta subunit: narH (ABRZ00_08290); nitrate reductase gamma subunit: narI (ABRZ00_08300). Alternatively: Nitrate + Hydroquinone <=> Nitrite + Quinone + H2O (R09497, EC 1.7.5.1). Catalysed by nitrate reductase / nitrite oxidoreductase, alpha subunit: ABRZ00_08285; nitrate reductase / nitrite oxidoreductase, beta subunit: narH; nitrate reductase gamma subunit: narI.
(2) Nitrite <=> Ammonia. Ammonia + 3 NAD+ + 2 H2O <=> Nitrite + 3 NADH + 3 H+ (R00787, EC 1.7.1.15). Catalysed by nitrite reductase (NADH) large subunit: nirB (ABRZ00_06280); nitrite reductase (NADH) small subunit: nirD (ABRZ00_06275).

[Phosphatidylethanolamine (PE) biosynthesis, PA => PS => PE (module M00093, complete in this genome)]
(1) Phosphatidate <=> CDP-diacylglycerol. CTP + Phosphatidate <=> Diphosphate + CDP-diacylglycerol (R01799, EC 2.7.7.41). Catalysed by phosphatidate cytidylyltransferase: ABRZ00_12275.
(2) CDP-diacylglycerol <=> Phosphatidylserine. CDP-diacylglycerol + L-Serine <=> CMP + Phosphatidylserine (R01800, EC 2.7.8.8). Catalysed by CDP-diacylglycerol---serine O-phosphatidyltransferase: pssA (ABRZ00_09280).
(3) Phosphatidylserine <=> Phosphatidylethanolamine. Phosphatidylserine <=> Phosphatidylethanolamine + CO2 (R02055, EC 4.1.1.65). Catalysed by phosphatidylserine decarboxylase: ABRZ00_09275.

[Arginine biosynthesis, ornithine => arginine (module M00844, complete in this genome)]
(1) Carbamoyl phosphate + L-Ornithine <=> L-Citrulline. Carbamoyl phosphate + L-Ornithine <=> Orthophosphate + L-Citrulline (R01398, EC 2.1.3.3). Catalysed by ornithine carbamoyltransferase: argF (ABRZ00_10965).
(2) L-Citrulline + L-Aspartate <=> N-(L-Arginino)succinate. ATP + L-Citrulline + L-Aspartate <=> AMP + Diphosphate + N-(L-Arginino)succinate (R01954, EC 6.3.4.5). Catalysed by argininosuccinate synthase: argG (ABRZ00_10945).
(3) N-(L-Arginino)succinate <=> L-Arginine + Fumarate. N-(L-Arginino)succinate <=> Fumarate + L-Arginine (R01086, EC 4.3.2.1). Catalysed by argininosuccinate lyase: argH (ABRZ00_13465).

[Cysteine biosynthesis, serine => cysteine (module M00021, complete in this genome)]
(1) L-Serine <=> O-Acetyl-L-serine. L-Serine + Acetyl-CoA <=> O-Acetyl-L-serine + CoA (R00586, EC 2.3.1.30). Catalysed by serine O-acetyltransferase: cysE (ABRZ00_02475).
(2) O-Acetyl-L-serine + Hydrogen sulfide <=> L-Cysteine. O-Acetyl-L-serine + Hydrogen sulfide <=> L-Cysteine + Acetate (R00897, EC 2.5.1.47). Catalysed by cysteine synthase: ABRZ00_09310.

[Glutathione biosynthesis, glutamate => glutathione (module M00118, complete in this genome)]
(1) L-Glutamate <=> gamma-L-Glutamyl-L-cysteine. ATP + L-Glutamate + L-Cysteine <=> ADP + Orthophosphate + gamma-L-Glutamyl-L-cysteine (R00894, EC 6.3.2.2). Catalysed by glutamate---cysteine ligase: gshA (ABRZ00_06380).
(2) gamma-L-Glutamyl-L-cysteine <=> Glutathione. ATP + gamma-L-Glutamyl-L-cysteine + Glycine <=> ADP + Orthophosphate + Glutathione (R00497, EC 6.3.2.3). Catalysed by glutathione synthase: gshB (ABRZ00_13350).

[Phosphate acetyltransferase-acetate kinase pathway, acetyl-CoA => acetate (module M00579, complete in this genome)]
(1) Acetyl-CoA <=> Acetyl phosphate. Acetyl-CoA + Orthophosphate <=> CoA + Acetyl phosphate (R00230, EC 2.3.1.8). Catalysed by phosphate acetyltransferase: ABRZ00_09805.
(2) Acetyl phosphate <=> Acetate. ATP + Acetate <=> ADP + Acetyl phosphate (R00315, EC 2.7.2.1). Catalysed by acetate kinase: ABRZ00_09800.

[Proline degradation, proline => glutamate (module M00970, complete in this genome)]
(1) L-Proline <=> (S)-1-Pyrroline-5-carboxylate. L-Proline + Quinone <=> (S)-1-Pyrroline-5-carboxylate + Hydroquinone (R01253, EC 1.5.5.2). Catalysed by RHH-type transcriptional regulator, proline utilization regulon repressor / proline dehydrogenase / delta 1-pyrroline-5-carboxylate dehydrogenase: putA (ABRZ00_11060).
(2) (S)-1-Pyrroline-5-carboxylate <=> L-Glutamate 5-semialdehyde. L-Glutamate 5-semialdehyde <=> (S)-1-Pyrroline-5-carboxylate + H2O (R03314). Non-enzymatic.
(3) L-Glutamate 5-semialdehyde <=> L-Glutamate. L-Glutamate 5-semialdehyde + NADP+ + H2O <=> L-Glutamate + NADPH + H+ (R13148, EC 1.2.1.88). Catalysed by RHH-type transcriptional regulator, proline utilization regulon repressor / proline dehydrogenase / delta 1-pyrroline-5-carboxylate dehydrogenase: putA.

[Tetrahydrofolate biosynthesis, GTP => THF (module M00126, partly present)]
(1) GTP <=> Formamidopyrimidine nucleoside triphosphate. GTP + H2O <=> Formamidopyrimidine nucleoside triphosphate (R00428, EC 3.5.4.16). Catalysed by GTP cyclohydrolase IB: folE2 (ABRZ00_10015).
(2) Formamidopyrimidine nucleoside triphosphate <=> 2,5-Diaminopyrimidine nucleoside triphosphate. Formamidopyrimidine nucleoside triphosphate + H2O <=> 2,5-Diaminopyrimidine nucleoside triphosphate + Formate (R05046, EC 3.5.4.16). Catalysed by GTP cyclohydrolase IB: folE2.
(3) 2,5-Diaminopyrimidine nucleoside triphosphate <=> 2,5-Diamino-6-(5'-triphosphoryl-3',4'-trihydroxy-2'-oxopentyl)-amino-4-oxopyrimidine (R05048, EC 3.5.4.16). Catalysed by GTP cyclohydrolase IB: folE2.
(4) 2,5-Diamino-6-(5'-triphosphoryl-3',4'-trihydroxy-2'-oxopentyl)-amino-4-oxopyrimidine <=> 7,8-Dihydroneopterin 3'-triphosphate. 7,8-Dihydroneopterin 3'-triphosphate + H2O <=> 2,5-Diamino-6-(5'-triphosphoryl-3',4'-trihydroxy-2'-oxopentyl)-amino-4-oxopyrimidine (R04639, EC 3.5.4.16). Catalysed by GTP cyclohydrolase IB: folE2.
(5) 7,8-Dihydroneopterin 3'-triphosphate <=> Dihydroneopterin phosphate. Reaction R04638. No gene is listed for this step.
(6) Dihydroneopterin phosphate <=> 7,8-Dihydroneopterin. Reaction R04621. No gene is listed for this step.
(7) 7,8-Dihydroneopterin <=> 6-(Hydroxymethyl)-7,8-dihydropterin. 7,8-Dihydroneopterin <=> Glycolaldehyde + 6-(Hydroxymethyl)-7,8-dihydropterin (R03504, EC 4.1.2.25). Catalysed by 7,8-dihydroneopterin aldolase/epimerase/oxygenase: ABRZ00_06880.
(8) 6-(Hydroxymethyl)-7,8-dihydropterin <=> 6-Hydroxymethyl-7,8-dihydropterin diphosphate. ATP + 6-(Hydroxymethyl)-7,8-dihydropterin <=> AMP + 6-Hydroxymethyl-7,8-dihydropterin diphosphate (R03503, EC 2.7.6.3). Catalysed by 2-amino-4-hydroxy-6-hydroxymethyldihydropteridine diphosphokinase: folK (ABRZ00_08740).
(9) From the product of step 7: 6-(Hydroxymethyl)-7,8-dihydropterin <=> Dihydropteroate. 6-(Hydroxymethyl)-7,8-dihydropterin + 4-Aminobenzoate <=> Dihydropteroate + H2O (R03066, EC 2.5.1.15). Catalysed by dihydropteroate synthase: folP (ABRZ00_02700).
(10) From the product of step 8: 6-Hydroxymethyl-7,8-dihydropterin diphosphate <=> Dihydropteroate. 6-Hydroxymethyl-7,8-dihydropterin diphosphate + 4-Aminobenzoate <=> Diphosphate + Dihydropteroate (R03067, EC 2.5.1.15). Catalysed by dihydropteroate synthase: folP.
(11) Dihydropteroate <=> Dihydrofolate. ATP + Dihydropteroate + L-Glutamate <=> ADP + Orthophosphate + Dihydrofolate (R02237, EC 6.3.2.12, 6.3.2.17). Catalysed by dihydrofolate synthase / folylpolyglutamate synthase: folC (ABRZ00_12335).
(12) Dihydrofolate <=> Tetrahydrofolate. Tetrahydrofolate + NAD+ <=> Dihydrofolate + NADH + H+ (R00936, EC 1.5.1.3). Catalysed by dihydrofolate reductase: ABRZ00_08720. Alternatively: Tetrahydrofolate + NADP+ <=> Dihydrofolate + NADPH + H+ (R00939, EC 1.5.1.3). Catalysed by dihydrofolate reductase: ABRZ00_08720.

[Reductive pentose phosphate cycle (Calvin cycle) (module M00165, partly present)]
(1) CO2 + D-Ribulose 1,5-bisphosphate <=> 3-Phospho-D-glycerate. Reaction R00024. No gene is listed for this step.
(2) 3-Phospho-D-glycerate <=> 3-Phospho-D-glyceroyl phosphate. Reaction R01512 (ABRZ00_08605), as in step 3 of module M00002.
(3) 3-Phospho-D-glyceroyl phosphate <=> D-Glyceraldehyde 3-phosphate. Reaction R01061 (gap), as in step 2 of module M00002.
(4) D-Glyceraldehyde 3-phosphate <=> Glycerone phosphate. Reaction R01015 (tpiA), as in step 1 of module M00002.
(5) D-Glyceraldehyde 3-phosphate + Glycerone phosphate <=> D-Fructose 1,6-bisphosphate. D-Fructose 1,6-bisphosphate <=> Glycerone phosphate + D-Glyceraldehyde 3-phosphate (R01068, EC 4.1.2.13). Catalysed by fructose-bisphosphate aldolase, class II: fba (ABRZ00_08850).
(6) D-Fructose 1,6-bisphosphate <=> D-Fructose 6-phosphate. D-Fructose 1,6-bisphosphate + H2O <=> D-Fructose 6-phosphate + Orthophosphate (R00762, EC 3.1.3.11). Catalysed by fructose-1,6-bisphosphatase I: ABRZ00_10370.
(7) D-Fructose 6-phosphate + D-Glyceraldehyde 3-phosphate <=> D-Erythrose 4-phosphate + D-Xylulose 5-phosphate. Reaction R01067 (tkt), as in step 1 of module M00007.
(8) D-Erythrose 4-phosphate + Glycerone phosphate <=> Sedoheptulose 1,7-bisphosphate. Sedoheptulose 1,7-bisphosphate <=> Glycerone phosphate + D-Erythrose 4-phosphate (R01829, EC 4.1.2.13). Catalysed by fructose-bisphosphate aldolase, class II: fba.
(9) From the product of step 7: D-Erythrose 4-phosphate + D-Fructose 6-phosphate <=> Sedoheptulose 7-phosphate + D-Glyceraldehyde 3-phosphate. Reaction R08575 (tal), as in step 2 of module M00007.
(10) From the product of step 8: Sedoheptulose 1,7-bisphosphate <=> Sedoheptulose 7-phosphate. Reaction R01845. No gene is listed for this step.
(11) Sedoheptulose 7-phosphate + D-Glyceraldehyde 3-phosphate <=> D-Ribose 5-phosphate + D-Xylulose 5-phosphate. Reaction R01641 (tkt), as in step 3 of module M00007.
(12) D-Ribose 5-phosphate <=> D-Ribulose 5-phosphate. Reaction R01056 (rpiA), as in step 5 of module M00007.
(13) From the product of step 11: D-Xylulose 5-phosphate <=> D-Ribulose 5-phosphate. Reaction R01529 (rpe), as in step 4 of module M00007.
(14) D-Ribulose 5-phosphate <=> D-Ribulose 1,5-bisphosphate. Reaction R01523. No gene is listed for this step.

[KDO2-lipid A biosynthesis, Raetz pathway, LpxL-LpxM type (module M00060, partly present)]
(1) UDP-N-acetyl-alpha-D-glucosamine <=> UDP-3-O-(3-hydroxytetradecanoyl)-N-acetylglucosamine. (3R)-3-Hydroxytetradecanoyl-[acyl-carrier protein] + UDP-N-acetyl-alpha-D-glucosamine <=> Acyl-carrier protein + UDP-3-O-(3-hydroxytetradecanoyl)-N-acetylglucosamine (R04567, EC 2.3.1.129). Catalysed by UDP-N-acetylglucosamine acyltransferase: lpxA (ABRZ00_12240).
(2) UDP-3-O-(3-hydroxytetradecanoyl)-N-acetylglucosamine <=> UDP-3-O-(3-hydroxytetradecanoyl)-D-glucosamine. UDP-3-O-(3-hydroxytetradecanoyl)-N-acetylglucosamine + H2O <=> UDP-3-O-(3-hydroxytetradecanoyl)-D-glucosamine + Acetate (R04587, EC 3.5.1.108). Catalysed by UDP-3-O-[3-hydroxymyristoyl] N-acetylglucosamine deacetylase: lpxC (ABRZ00_07615).
(3) UDP-3-O-(3-hydroxytetradecanoyl)-D-glucosamine <=> UDP-2,3-bis(3-hydroxytetradecanoyl)glucosamine. UDP-3-O-(3-hydroxytetradecanoyl)-D-glucosamine + (3R)-3-Hydroxytetradecanoyl-[acyl-carrier protein] <=> UDP-2,3-bis(3-hydroxytetradecanoyl)glucosamine + Acyl-carrier protein (R04550, EC 2.3.1.191). Catalysed by UDP-3-O-[3-hydroxymyristoyl] glucosamine N-acyltransferase: lpxD (ABRZ00_12250).
(4) UDP-2,3-bis(3-hydroxytetradecanoyl)glucosamine <=> Lipid X. UDP-2,3-bis(3-hydroxytetradecanoyl)glucosamine + H2O <=> UMP + Lipid X (R04549, EC 3.6.1.54). Catalysed by UDP-2,3-diacylglucosamine hydrolase: ABRZ00_02455.
(5) UDP-2,3-bis(3-hydroxytetradecanoyl)glucosamine + Lipid X <=> Lipid A disaccharide. UDP-2,3-bis(3-hydroxytetradecanoyl)glucosamine + Lipid X <=> UDP + Lipid A disaccharide (R04606, EC 2.4.1.182). Catalysed by lipid-A-disaccharide synthase: lpxB (ABRZ00_12235).
(6) Lipid A disaccharide <=> 2,3,2'3'-Tetrakis(3-hydroxytetradecanoyl)-D-glucosaminyl-1,6-beta-D-glucosamine 1,4'-bisphosphate. ATP + Lipid A disaccharide <=> ADP + 2,3,2'3'-Tetrakis(3-hydroxytetradecanoyl)-D-glucosaminyl-1,6-beta-D-glucosamine 1,4'-bisphosphate (R04657, EC 2.7.1.130). Catalysed by tetraacyldisaccharide 4'-kinase: lpxK (ABRZ00_11000).
(7) 2,3,2'3'-Tetrakis(3-hydroxytetradecanoyl)-D-glucosaminyl-1,6-beta-D-glucosamine 1,4'-bisphosphate <=> 3-Deoxy-D-manno-octulosonyl-lipid IV(A). 2,3,2'3'-Tetrakis(3-hydroxytetradecanoyl)-D-glucosaminyl-1,6-beta-D-glucosamine 1,4'-bisphosphate + CMP-3-deoxy-D-manno-octulosonate <=> 3-Deoxy-D-manno-octulosonyl-lipid IV(A) + CMP (R04658, EC 2.4.99.12). Catalysed by 3-deoxy-D-manno-octulosonic-acid transferase: ABRZ00_04385.
(8) 3-Deoxy-D-manno-octulosonyl-lipid IV(A) <=> KDO2-lipid IVA. 3-Deoxy-D-manno-octulosonyl-lipid IV(A) + CMP-3-deoxy-D-manno-octulosonate <=> KDO2-lipid IVA + CMP (R05074, EC 2.4.99.13). Catalysed by 3-deoxy-D-manno-octulosonic-acid transferase: ABRZ00_04385.
(9) KDO2-lipid IVA <=> Lauroyl-KDO2-lipid IV(A). Dodecanoyl-[acyl-carrier protein] + KDO2-lipid IVA <=> Lauroyl-KDO2-lipid IV(A) + Acyl-carrier protein (R05146, EC 2.3.1.241). Catalysed by Kdo2-lipid IVA lauroyltransferase/acyltransferase: ABRZ00_04185, ABRZ00_04190.
(10) Lauroyl-KDO2-lipid IV(A) <=> KDO2-lipid A. Reaction R05075. No gene is listed for this step.

[Pentose phosphate pathway (Pentose phosphate cycle) (module M00004, partly present)]
(1) beta-D-Glucose 6-phosphate <=> D-Glucono-1,5-lactone 6-phosphate. Reaction R02736 or R10907. No gene is listed for this step.
(2) D-Glucono-1,5-lactone 6-phosphate <=> 6-Phospho-D-gluconate. Reaction R02035. No gene is listed for this step.
(3) 6-Phospho-D-gluconate <=> D-Ribulose 5-phosphate. 6-Phospho-D-gluconate + NADP+ <=> D-Ribulose 5-phosphate + CO2 + NADPH + H+ (R01528, EC 1.1.1.44). Catalysed by 6-phosphogluconate dehydrogenase: gnd (ABRZ00_02490). Alternatively: 6-Phospho-D-gluconate + NAD+ <=> D-Ribulose 5-phosphate + CO2 + NADH + H+ (R10221, EC 1.1.1.343). Catalysed by 6-phosphogluconate dehydrogenase: gnd.
(4) D-Ribulose 5-phosphate <=> D-Xylulose 5-phosphate. Reaction R01529 (rpe), as in step 4 of module M00007.
(5) From the product of step 3: D-Ribulose 5-phosphate <=> D-Ribose 5-phosphate. Reaction R01056 (rpiA), as in step 5 of module M00007.
(6) D-Ribose 5-phosphate + D-Xylulose 5-phosphate <=> Sedoheptulose 7-phosphate + D-Glyceraldehyde 3-phosphate. Reaction R01641 (tkt), as in step 3 of module M00007.
(7) Sedoheptulose 7-phosphate + D-Glyceraldehyde 3-phosphate <=> D-Erythrose 4-phosphate + D-Fructose 6-phosphate. Reaction R08575 (tal), as in step 2 of module M00007.
(8) D-Erythrose 4-phosphate + D-Xylulose 5-phosphate <=> D-Fructose 6-phosphate + D-Glyceraldehyde 3-phosphate. Reaction R01067 (tkt), as in step 1 of module M00007.
(9) D-Fructose 6-phosphate <=> alpha-D-Glucose 6-phosphate. alpha-D-Glucose 6-phosphate <=> D-Fructose 6-phosphate (R13199, EC 5.3.1.9). Catalysed by glucose-6-phosphate isomerase: pgi (ABRZ00_05975).
(10) alpha-D-Glucose 6-phosphate <=> beta-D-Glucose 6-phosphate (R02739, EC 5.3.1.9). Catalysed by glucose-6-phosphate isomerase: pgi.

[Methionine biosynthesis, aspartate => homoserine => methionine (module M00017, partly present)]
(1) L-Aspartate <=> 4-Phospho-L-aspartate. Reaction R00480 (ABRZ00_02420), as in step 1 of module M00016.
(2) 4-Phospho-L-aspartate <=> L-Aspartate 4-semialdehyde. Reaction R02291 (asd), as in step 2 of module M00016.
(3) L-Aspartate 4-semialdehyde <=> L-Homoserine. Reaction R01773 (ABRZ00_10070), as in step 3 of module M00018. Alternatively: Reaction R01775 (ABRZ00_10070), as in step 3 of module M00018.
(4) L-Homoserine <=> O-Succinyl-L-homoserine. Succinyl-CoA + L-Homoserine <=> CoA + O-Succinyl-L-homoserine (R01777, EC 2.3.1.46). Catalysed by homoserine O-acetyltransferase/O-succinyltransferase: ABRZ00_06395.
(5) O-Succinyl-L-homoserine <=> L-Cystathionine. Reaction R03260. No gene is listed for this step.
(6) From the product of step 3: L-Homoserine <=> O-Phospho-L-homoserine. Reaction R01771 (ABRZ00_12575), as in step 4 of module M00018.
(7) O-Phospho-L-homoserine <=> L-Cystathionine. Reaction R13363. No gene is listed for this step.
(8) L-Cystathionine <=> L-Homocysteine. L-Cystathionine + H2O <=> L-Homocysteine + Ammonia + Pyruvate (R01286, EC 4.4.1.13). Catalysed by cysteine-S-conjugate beta-lyase: ABRZ00_04820.
